GCA_025148125.1 (dienerlab/2026_strain_course): (5Z)-dodecenoate biosynthesis I
Organism: an organism or community that the file does not name
75 reactions and 5 genes.

1. Dodecanoyl-[acyl-carrier protein]:malonyl-CoA C-acyltransferase(decarboxylating, oxoacyl- and enoyl-reducing), EC 1.3.1.9
   H+ + NADH + (2E)-Dodecenoyl-[acp] -> NAD + Dodecanoyl-ACP  (cytosol)
   Genes: CP102267_1_1227

2. dodecanoyl-[acyl-carrier-protein]:malonyl-[acyl-carrier-protein] C-acyltransferase (decarboxylating), EC 2.3.1.179, 2.3.1.41
   H+ + Dodecanoyl-ACP + Malonyl-acyl-carrierprotein- -> CO2 + 3-oxotetradecanoyl-acp + ACP  (cytosol)
   Genes: CP102267_1_1972 or CP102267_1_1973 or CP102267_1_2778 or CP102267_1_2779

3. (3R)-3-Hydroxytetradecanoyl-[acyl-carrier-protein]:NADP+ oxidoreductase, EC 1.1.1.100
   NADP + HMA <-> H+ + NADPH + 3-oxotetradecanoyl-acp  (cytosol)
   Genes: CP102267_1_2779

4. (3R)-3-Hydroxybutanoyl-[acyl-carrier-protein] hydro-lyase, EC 4.2.1.59
   (R)-3-Hydroxybutanoyl-[acyl-carrier protein] -> H2O + But-2-enoyl-[acyl-carrier protein]  (cytosol)

5. Butyryl-[acyl-carrier protein]:malonyl-CoA C-acyltransferase(decarboxylating, oxoacyl- and enoyl-reducing), EC 1.3.1.9
   H+ + NADH + But-2-enoyl-[acyl-carrier protein] -> NAD + Butyryl-ACP  (cytosol)
   Genes: CP102267_1_1227

6. butyryl-[acyl-carrier protein]:malonyl-[acyl-carrier-protein] C-acyltransferase (decarboxylating), EC 2.3.1.179, 2.3.1.41
   H+ + Butyryl-ACP + Malonyl-acyl-carrierprotein- -> CO2 + 3-Oxohexanoyl-[acp] + ACP  (cytosol)
   Genes: CP102267_1_1972 or CP102267_1_1973 or CP102267_1_2778 or CP102267_1_2779

7. (3R)-3-Hydroxyhexanoyl-[acyl-carrier-protein]:NADP+ oxidoreductase, EC 1.1.1.100
   NADP + D-3-Hydroxyhexanoyl-[acp] <-> H+ + NADPH + 3-Oxohexanoyl-[acp]  (cytosol)
   Genes: CP102267_1_2779

8. 3-hydroxyacyl-[acyl-carrier-protein] dehydratase (n-C4:0), EC 4.2.1.59
   (R)-3-Hydroxyacyl-[acyl-carrier protein] <-> H2O + But-2-enoyl-[acyl-carrier protein]  (cytosol)

9. (3R)-3-Hydroxybutanoyl-[acyl-carrier-protein] hydro-lyase, EC 2.3.1.85, 2.3.1.86
   D-3-Hydroxyhexanoyl-[acp] <-> H2O + (2E)-Hexenoyl-[acp]  (cytosol)
   Genes: CP102267_1_2779

10. Hexanoyl-[acyl-carrier protein]:malonyl-CoA C-acyltransferase(decarboxylating, oxoacyl- and enoyl-reducing), EC 1.3.1.9
   H+ + NADH + (2E)-Hexenoyl-[acp] -> NAD + Hexanoyl-ACP  (cytosol)
   Genes: CP102267_1_1227

11. hexanoyl-[acyl-carrier protein]:malonyl-[acyl-carrier-protein] C-acyltransferase (decarboxylating), EC 2.3.1.179, 2.3.1.41
   H+ + Hexanoyl-ACP + Malonyl-acyl-carrierprotein- -> CO2 + 3-oxooctanoyl-acp + ACP  (cytosol)
   Genes: CP102267_1_1972 or CP102267_1_1973 or CP102267_1_2778 or CP102267_1_2779

12. (3R)-3-Hydroxyoctanoyl-[acyl-carrier-protein]:NADP+ oxidoreductase, EC 1.1.1.100
   NADP + (R)-3-Hydroxyoctanoyl-[acyl-carrier protein] <-> H+ + NADPH + 3-oxooctanoyl-acp  (cytosol)
   Genes: CP102267_1_2779

13. (3R)-3-Hydroxypalmitoyl-[acyl-carrier-protein] hydro-lyase, EC 2.3.1.85, 2.3.1.86
   R-3-hydroxypalmitoyl-acyl-carrierprotein- <-> H2O + (2E)-Hexadecenoyl-[acp]  (cytosol)
   Genes: CP102267_1_2779

14. Hexadecanoyl-[acyl-carrier protein]:malonyl-CoA C-acyltransferase(decarboxylating, oxoacyl- and enoyl-reducing), EC 1.3.1.9
   H+ + NADH + (2E)-Hexadecenoyl-[acp] -> NAD + hexadecanoyl-acp  (cytosol)
   Genes: CP102267_1_1227

15. trans hexadecenoyl-[acp] reductase, EC 1.3.1.9
   H+ + NADH + (2E)-Hexadecenoyl-[acp] -> NAD + Palmitoyl-ACP  (cytosol)
   Genes: CP102267_1_1227

16. 3-oxoacyl-[acyl-carrier-protein] synthase (n-C18:0), EC 2.3.1.179, 2.3.1.41
   H+ + Malonyl-acyl-carrierprotein- + Palmitoyl-ACP -> CO2 + ACP + 3-Oxooctadecanoyl-[acyl-carrier protein]  (cytosol)
   Genes: CP102267_1_1972 or CP102267_1_1973 or CP102267_1_2778

17. 3-oxoacyl-[acyl-carrier-protein] reductase (n-C18:0), EC 1.1.1.100
   H+ + NADPH + 3-Oxooctadecanoyl-[acyl-carrier protein] <-> NADP + R-3-Hydroxyoctadecanoyl-acyl-carrierprotein-  (cytosol)
   Genes: CP102267_1_2779

18. 3-hydroxyacyl-[acyl-carrier-protein] dehydratase (n-C18:0), EC 4.2.1.59
   R-3-Hydroxyoctadecanoyl-acyl-carrierprotein- -> H2O + trans-octadec-2-enoyl-[acyl-carrier protein]  (cytosol)

19. (3R)-3-Hydroxybutanoyl-[acyl-carrier-protein] hydro-lyase, EC 2.3.1.85, 2.3.1.86
   (R)-3-Hydroxyoctanoyl-[acyl-carrier protein] -> H2O + (2E)-Octenoyl-[acp]  (cytosol)
   Genes: CP102267_1_2779

20. Octanoyl-[acyl-carrier protein]:malonyl-CoA C-acyltransferase(decarboxylating, oxoacyl- and enoyl-reducing), EC 1.3.1.9
   H+ + NADH + (2E)-Octenoyl-[acp] -> NAD + Octanoyl-ACP  (cytosol)
   Genes: CP102267_1_1227

21. Octanoyl-[acyl-carrier protein]:malonyl-[acyl-carrier-protein] C-acyltransferase (decarboxylating), EC 2.3.1.179, 2.3.1.41
   H+ + Octanoyl-ACP + Malonyl-acyl-carrierprotein- -> CO2 + 3-oxodecanoyl-acp + ACP  (cytosol)
   Genes: CP102267_1_1972 or CP102267_1_1973 or CP102267_1_2778 or CP102267_1_2779

22. (3R)-3-Hydroxydecanoyl-[acyl-carrier-protein]:NADP+ oxidoreductase, EC 1.1.1.100
   H+ + NADPH + 3-oxodecanoyl-acp -> NADP + (R)-3-Hydroxydecanoyl-[acyl-carrier protein]  (cytosol)
   Genes: CP102267_1_2779

23. (3R)-3-Hydroxybutanoyl-[acyl-carrier-protein] hydro-lyase, EC 2.3.1.85, 2.3.1.86
   (R)-3-Hydroxydecanoyl-[acyl-carrier protein] <-> H2O + (2E)-Decenoyl-[acp]  (cytosol)
   Genes: CP102267_1_2779

24. Decanoyl-[acyl-carrier protein]:malonyl-CoA C-acyltransferase(decarboxylating, oxoacyl- and enoyl-reducing), EC 1.3.1.9
   H+ + NADH + (2E)-Decenoyl-[acp] -> NAD + Decanoyl-ACP  (cytosol)
   Genes: CP102267_1_1227

25. Decanoyl-[acyl-carrier protein]:malonyl-[acyl-carrier-protein] C-acyltransferase (decarboxylating), EC 2.3.1.179, 2.3.1.41
   H+ + Decanoyl-ACP + Malonyl-acyl-carrierprotein- -> CO2 + 3-oxododecanoyl-acp + ACP  (cytosol)
   Genes: CP102267_1_1972 or CP102267_1_1973 or CP102267_1_2778 or CP102267_1_2779

26. (3R)-3-Hydroxydodecanoyl-[acyl-carrier-protein]:NADP+ oxidoreductase, EC 1.1.1.100
   NADP + D-3-Hydroxydodecanoyl-[acp] <-> H+ + NADPH + 3-oxododecanoyl-acp  (cytosol)
   Genes: CP102267_1_2779

27. (3R)-3-Hydroxypalmitoyl-[acyl-carrier-protein] hydro-lyase, EC 2.3.1.85, 2.3.1.86
   HMA <-> H2O + (2E)-Tetradecenoyl-[acp]  (cytosol)
   Genes: CP102267_1_2779

28. Tetradecanoyl-[acyl-carrier protein]:malonyl-CoA C-acyltransferase(decarboxylating, oxoacyl- and enoyl-reducing), EC 1.3.1.9
   H+ + NADH + (2E)-Tetradecenoyl-[acp] -> NAD + Myristoyl-ACP  (cytosol)
   Genes: CP102267_1_1227

29. Tetradecanoyl-[acyl-carrier protein]:malonyl-[acyl-carrier-protein] C-acyltransferase (decarboxylating), EC 2.3.1.179, 2.3.1.41
   H+ + Myristoyl-ACP + Malonyl-acyl-carrierprotein- -> CO2 + 3-oxohexadecanoyl-acp + ACP  (cytosol)
   Genes: CP102267_1_1972 or CP102267_1_1973 or CP102267_1_2778 or CP102267_1_2779

30. (3R)-3-Hydroxypalmitoyl-[acyl-carrier-protein]:NADP+ oxidoreductase, EC 1.1.1.100
   NADP + R-3-hydroxypalmitoyl-acyl-carrierprotein- <-> H+ + NADPH + 3-oxohexadecanoyl-acp  (cytosol)
   Genes: CP102267_1_2779

31. (3R)-3-Hydroxybutanoyl-[acyl-carrier protein]:NADP+ oxidoreductase, EC 1.1.1.100
   NADP + (R)-3-Hydroxybutanoyl-[acyl-carrier protein] <-> H+ + NADPH + Acetoacetyl-ACP  (cytosol)
   Genes: CP102267_1_2779

32. Acyl-[acyl-carrier-protein]:malonyl-[acyl-carrier-protein] C-acyltransferase (decarboxylating), EC 2.3.1.179, 2.3.1.41
   H+ + Malonyl-acyl-carrierprotein- + Acetyl-ACP -> CO2 + Acetoacetyl-ACP + ACP  (cytosol)
   Genes: CP102267_1_1972 or CP102267_1_1973 or CP102267_1_2778 or CP102267_1_2779

33. 4-methyl-3-oxo-hexanoyl-ACP:NADP+ oxidoreductase, EC 1.1.1.100
   H+ + NADPH + 4-methyl-3-oxo-hexanoyl-ACP <-> NADP + 4-methyl-3-hydroxy-hexanoyl-ACP  (cytosol)
   Genes: CP102267_1_2779

34. 6-methyl-3-oxo-octanoyl-ACP:NADP+ oxidoreductase, EC 1.1.1.100
   H+ + NADPH + 6-methyl-3-oxo-octanoyl-ACP <-> NADP + 6-methyl-3-hydroxy-octanoyl-ACP  (cytosol)
   Genes: CP102267_1_2779

35. 8-methyl-3-oxo-decanoyl-ACP:NADP+ oxidoreductase, EC 1.1.1.100
   H+ + NADPH + 8-methyl-3-oxo-decanoyl-ACP <-> NADP + 8-methyl-3-hydroxy-decanoyl-ACP  (cytosol)
   Genes: CP102267_1_2779

36. 10-methyl-3-oxo-dodecanoyl-ACP:NADP+ oxidoreductase, EC 1.1.1.100
   H+ + NADPH + 10-methyl-3-oxo-dodecanoyl-ACP <-> NADP + 10-methyl-3-hydroxy-dodecanoyl-ACP  (cytosol)
   Genes: CP102267_1_2779

37. 12-methyl-3-oxo-tetra-decanoyl-ACP:NADP+ oxidoreductase, EC 1.1.1.100
   H+ + NADPH + 12-methyl-3-oxo-tetra-decanoyl-ACP <-> NADP + 12-methyl-3-hydroxy-tetra-decanoyl-ACP  (cytosol)
   Genes: CP102267_1_2779

38. 14-methyl-3-oxo-hexa-decanoyl-ACP:NADP+ oxidoreductase, EC 1.1.1.100
   H+ + NADPH + 14-methyl-3-oxo-hexa-decanoyl-ACP <-> NADP + 14-methyl-3-hydroxy-hexa-decanoyl-ACP  (cytosol)
   Genes: CP102267_1_2779

39. 5-methyl-3-oxo-hexanoyl-ACP:NADP+ oxidoreductase, EC 1.1.1.100
   H+ + NADPH + 5-methyl-3-oxo-hexanoyl-ACP <-> NADP + 5-methyl-3-hydroxy-hexanoyl-ACP  (cytosol)
   Genes: CP102267_1_2779

40. 7-methyl-3-oxo-octanoyl-ACP:NADP+ oxidoreductase, EC 1.1.1.100
   H+ + NADPH + 7-methyl-3-oxo-octanoyl-ACP <-> NADP + 7-methyl-3-hydroxy-octanoyl-ACP  (cytosol)
   Genes: CP102267_1_2779

41. 9-methyl-3-oxo-decanoyl-ACP:NADP+ oxidoreductase, EC 1.1.1.100
   H+ + NADPH + 9-methyl-3-oxo-decanoyl-ACP <-> NADP + 9-methyl-3-hydroxy-decanoyl-ACP  (cytosol)
   Genes: CP102267_1_2779

42. 11-methyl-3-oxo-dodecanoyl-ACP:NADP+ oxidoreductase, EC 1.1.1.100
   H+ + NADPH + 11-methyl-3-oxo-dodecanoyl-ACP <-> NADP + 11-methyl-3-hydroxy-dodecanoyl-ACP  (cytosol)
   Genes: CP102267_1_2779

43. 13-methyl-3-oxo-tetra-decanoyl-ACP:NADP+ oxidoreductase, EC 1.1.1.100
   H+ + NADPH + 13-methyl-3-oxo-tetra-decanoyl-ACP <-> NADP + 13-methyl-3-hydroxy-tetra-decanoyl-ACP  (cytosol)
   Genes: CP102267_1_2779

44. 15-methyl-3-oxo-hexa-decanoyl-ACP:NADP+ oxidoreductase, EC 1.1.1.100
   H+ + NADPH + 15-methyl-3-oxo-hexa-decanoyl-ACP <-> NADP + 15-methyl-3-hydroxy-hexa-decanoyl-ACP  (cytosol)
   Genes: CP102267_1_2779

45. 4-methyl-3-oxo-pentanoyl-ACP:NADP+ oxidoreductase, EC 1.1.1.100
   H+ + NADPH + 4-methyl-3-oxo-pentanoyl-ACP <-> NADP + 4-methyl-3-hydroxy-pentanoyl-ACP  (cytosol)
   Genes: CP102267_1_2779

46. 6-methyl-3-oxo-heptanoyl-ACP:NADP+ oxidoreductase, EC 1.1.1.100
   H+ + NADPH + 6-methyl-3-oxo-heptanoyl-ACP <-> NADP + 6-methyl-3-hydroxy-heptanoyl-ACP  (cytosol)
   Genes: CP102267_1_2779

47. 8-methyl-3-oxo-nonanoyl-ACP:NADP+ oxidoreductase, EC 1.1.1.100
   H+ + NADPH + 8-methyl-3-oxo-nonanoyl-ACP <-> NADP + 8-methyl-3-hydroxy-nonanoyl-ACP  (cytosol)
   Genes: CP102267_1_2779

48. 10-methyl-3-oxo-undecanoyl-ACP:NADP+ oxidoreductase, EC 1.1.1.100
   H+ + NADPH + 10-methyl-3-oxo-undecanoyl-ACP <-> NADP + 10-methyl-3-hydroxy-undecanoyl-ACP  (cytosol)
   Genes: CP102267_1_2779

49. 12-methyl-3-oxo-tridecanoyl-ACP:NADP+ oxidoreductase, EC 1.1.1.100
   H+ + NADPH + 12-methyl-3-oxo-tridecanoyl-ACP <-> NADP + 12-methyl-3-hydroxy-tridecanoyl-ACP  (cytosol)
   Genes: CP102267_1_2779

50. 14-methyl-3-oxo-pentadecanoyl-ACP:NADP+ oxidoreductase, EC 1.1.1.100
   H+ + NADPH + 14-methyl-3-oxo-pentadecanoyl-ACP <-> NADP + 14-methyl-3-hydroxy-pentadecanoyl-ACP  (cytosol)
   Genes: CP102267_1_2779

51. 3-Hydroxyoctodecanoyl-ACP:NADP+ oxidoreductase, EC 1.1.1.100
   H+ + NADPH + 3-Oxooctodecanoyl-ACP <-> NADP + 3-Hydroxyoctodecanoyl-ACP  (cytosol)
   Genes: CP102267_1_2779

52. acyl-[acyl-carrier-protein]:NAD+ oxidoreductase, EC 1.3.1.9
   H+ + NADH + trans-2,3-Dehydroacyl-[acyl-carrier protein] -> NAD + Acyl-[acyl-carrier protein]  (cytosol)
   Genes: CP102267_1_1227

53. (3R)-3-Hydroxypalmitoyl-[acyl-carrier protein] hydro-lyase, EC 4.2.1.59
   R-3-hydroxypalmitoyl-acyl-carrierprotein- <-> H2O + 2-Hexadecenoyl-[acyl-carrier protein]  (cytosol)

54. rxn07579, EC 1.3.1.9
   H+ + NADH + (2E)-Octadecenoyl-[acp] -> NAD + Stearoyl-[acyl-carrier protein]  (cytosol)
   Genes: CP102267_1_1227

55. 3-oxoacyl-[acyl-carrier-protein] synthase (n-C12:1), EC 2.3.1.179, 2.3.1.41
   H+ + Malonyl-acyl-carrierprotein- + cis-dec-3-enoyl-[acyl-carrier protein] -> CO2 + ACP + 3-oxo-cis-dodec-5-enoyl-[acyl-carrier protein]  (cytosol)
   Genes: CP102267_1_1972 or CP102267_1_1973 or CP102267_1_2778

56. 3-oxoacyl-[acyl-carrier-protein] reductase (n-C12:1), EC 1.1.1.100
   H+ + NADPH + 3-oxo-cis-dodec-5-enoyl-[acyl-carrier protein] <-> NADP + (R)-3-hydroxy-cis-dodec-5-enoyl-[acyl-carrier protein]  (cytosol)
   Genes: CP102267_1_2779

57. 3-hydroxyacyl-[acyl-carrier-protein] dehydratase (n-C12:1), EC 4.2.1.59
   (R)-3-hydroxy-cis-dodec-5-enoyl-[acyl-carrier protein] -> H2O + trans-3-cis-5-dodecenoyl-[acyl-carrier protein]  (cytosol)

58. enoyl-[acyl-carrier-protein] reductase (NADH) (n-C12:1), EC 1.3.1.9
   H+ + NADH + trans-3-cis-5-dodecenoyl-[acyl-carrier protein] <-> NAD + cis-dodec-5-enoyl-[acyl-carrier protein]  (cytosol)
   Genes: CP102267_1_1227

59. 3-oxoacyl-[acyl-carrier-protein] synthase (n-C14:1), EC 2.3.1.179, 2.3.1.41
   H+ + Malonyl-acyl-carrierprotein- + cis-dodec-5-enoyl-[acyl-carrier protein] -> CO2 + ACP + 3-oxo-cis-myristol-7-eoyl-[acyl-carrier protein]  (cytosol)
   Genes: CP102267_1_1972 or CP102267_1_1973 or CP102267_1_2778

60. 3-oxoacyl-[acyl-carrier-protein] reductase (n-C14:1), EC 1.1.1.100
   H+ + NADPH + 3-oxo-cis-myristol-7-eoyl-[acyl-carrier protein] <-> NADP + (R)-3-hydroxy-cis-myristol-7-eoyl-[acyl-carrier protein]  (cytosol)
   Genes: CP102267_1_2779

61. 3-hydroxyacyl-[acyl-carrier-protein] dehydratase (n-C14:1), EC 4.2.1.59
   (R)-3-hydroxy-cis-myristol-7-eoyl-[acyl-carrier protein] -> H2O + trans-3-cis-7-myristoleoyl-[acyl-carrier protein]  (cytosol)

62. enoyl-[acyl-carrier-protein] reductase (NADH) (n-C14:1), EC 1.3.1.9
   H+ + NADH + trans-3-cis-7-myristoleoyl-[acyl-carrier protein] <-> NAD + Tetradecenoyl-ACP  (cytosol)
   Genes: CP102267_1_1227

63. 3-oxoacyl-[acyl-carrier-protein] synthase (n-C16:1), EC 2.3.1.179, 2.3.1.41
   H+ + Malonyl-acyl-carrierprotein- + Tetradecenoyl-ACP -> CO2 + ACP + 3-oxo-cis-palm-9-eoyl-[acyl-carrier protein]  (cytosol)
   Genes: CP102267_1_1972 or CP102267_1_1973 or CP102267_1_2778

64. 3-oxoacyl-[acyl-carrier-protein] reductase (n-C16:1), EC 1.1.1.100
   H+ + NADPH + 3-oxo-cis-palm-9-eoyl-[acyl-carrier protein] <-> NADP + (R)-3-hydroxy-cis-palm-9-eoyl-[acyl-carrier protein]  (cytosol)
   Genes: CP102267_1_2779

65. 3-hydroxyacyl-[acyl-carrier-protein] dehydratase (n-C16:1), EC 4.2.1.59
   (R)-3-hydroxy-cis-palm-9-eoyl-[acyl-carrier protein] -> H2O + trans-3-cis-9-palmitoleoyl-[acyl-carrier protein]  (cytosol)

66. enoyl-[acyl-carrier-protein] reductase (NADH) (n-C16:1), EC 1.3.1.9
   H+ + NADH + trans-3-cis-9-palmitoleoyl-[acyl-carrier protein] <-> NAD + Hexadecenoyl-ACP  (cytosol)
   Genes: CP102267_1_1227

67. 3-oxoacyl-[acyl-carrier-protein] synthase (n-C18:1), EC 2.3.1.179, 2.3.1.41
   H+ + Malonyl-acyl-carrierprotein- + Hexadecenoyl-ACP -> CO2 + ACP + 3-oxo-cis-vacc-11-enoyl-[acyl-carrier protein]  (cytosol)
   Genes: CP102267_1_1972 or CP102267_1_1973 or CP102267_1_2778

68. 3-oxoacyl-[acyl-carrier-protein] reductase (n-C18:1), EC 1.1.1.100
   H+ + NADPH + 3-oxo-cis-vacc-11-enoyl-[acyl-carrier protein] <-> NADP + (R)-3-hydroxy-cis-vacc-11-enoyl-[acyl-carrier protein]  (cytosol)
   Genes: CP102267_1_2779

69. 3-hydroxyacyl-[acyl-carrier-protein] dehydratase (n-C18:1), EC 4.2.1.59
   (R)-3-hydroxy-cis-vacc-11-enoyl-[acyl-carrier protein] -> H2O + trans-3-cis-11-vacceoyl-[acyl-carrier protein]  (cytosol)

70. enoyl-[acyl-carrier-protein] reductase (NADH) (n-C18:1), EC 1.3.1.9
   H+ + NADH + trans-3-cis-11-vacceoyl-[acyl-carrier protein] <-> NAD + Octadecenoyl-ACP  (cytosol)
   Genes: CP102267_1_1227

71. b-ketoacyl synthetase (Iso-C14:0), EC 2.3.1.179, 2.3.1.41
   12 H+ + 8 NADPH + 4 Malonyl-acyl-carrierprotein- + Iso-C6:0 ACP -> 4 H2O + 4 CO2 + 8 NADP + 4 ACP + Iso-C14:0 ACP  (cytosol)
   Genes: CP102267_1_1972 or CP102267_1_1973 or CP102267_1_2778

72. b-ketoacyl synthetase (Iso-C15:0), EC 2.3.1.179, 2.3.1.41
   12 H+ + 8 NADPH + 4 Malonyl-acyl-carrierprotein- + Iso-C7:0 ACP -> 4 H2O + 4 CO2 + 8 NADP + 4 ACP + iso-C15:0 ACP  (cytosol)
   Genes: CP102267_1_1972 or CP102267_1_1973 or CP102267_1_2778

73. b-ketoacyl synthetase (C15:0), EC 2.3.1.179, 2.3.1.41
   15 H+ + 10 NADPH + 5 Malonyl-acyl-carrierprotein- + Fatty Acid (n-C5:0 ACP) -> 5 H2O + 5 CO2 + 10 NADP + 5 ACP + pentadecanoyl-ACP (n-C15:0ACP)  (cytosol)
   Genes: CP102267_1_1972 or CP102267_1_1973 or CP102267_1_2778

74. b-ketoacyl synthetase (Iso-C16:0), EC 2.3.1.179, 2.3.1.41
   15 H+ + 10 NADPH + 5 Malonyl-acyl-carrierprotein- + Iso-C6:0 ACP -> 5 H2O + 5 CO2 + 10 NADP + 5 ACP + Iso-C16:0 ACP  (cytosol)
   Genes: CP102267_1_1972 or CP102267_1_1973 or CP102267_1_2778

75. b-ketoacyl synthetase (C17:0), EC 2.3.1.179, 2.3.1.41
   18 H+ + 12 NADPH + 6 Malonyl-acyl-carrierprotein- + Fatty Acid (n-C5:0 ACP) -> 6 H2O + 6 CO2 + 12 NADP + 6 ACP + heptadecanoyl-ACP (n-C17:0ACP)  (cytosol)
   Genes: CP102267_1_1972 or CP102267_1_1973 or CP102267_1_2778